One subsystem of 2014_05_05_model (marichards/methanococcus), a genome-scale metabolic model of Methanococcus maripaludis S2: 5 reactions and 6 genes.
The model file names no subsystems; reactions are grouped by the subsystem or pathway that their identifiers have in BiGG, VMH, KEGG or MetaCyc, so a group may be only a fragment of its pathway.

1. Sedoheptulose-7-phosphate:D-glyceraldehyde-3-phosphate, EC 2.2.1.1
   Sedoheptulose7-phosphate + Glyceraldehyde3-phosphate <=> D-Xylulose5-phosphate + ribose-5-phosphate  (cytosol)
   Genes: fig|267377.1.peg.1113 or fig|267377.1.peg.1115

2. D-Ribulose-5-phosphate 3-epimerase, EC 5.1.3.1
   D-Ribulose5-phosphate <=> D-Xylulose5-phosphate  (cytosol)
   Genes: fig|267377.1.peg.1114

3. ATP:D-ribose-5-phosphate pyrophosphotransferase, EC 2.7.6.1
   ATP + ribose-5-phosphate <=> AMP + PRPP  (cytosol)
   Genes: fig|267377.1.peg.410

4. D-Ribose-5-phosphate ketol-isomerase, EC 5.3.1.6
   ribose-5-phosphate <=> D-Ribulose5-phosphate  (cytosol)
   Genes: fig|267377.1.peg.1189

5. Sedoheptulose-7-phosphate:D-glyceraldehyde-3-phosphate, EC 2.2.1.2
   Sedoheptulose7-phosphate + Glyceraldehyde3-phosphate <=> D-fructose-6-phosphate + D-Erythrose4-phosphate  (cytosol)
   Genes: fig|267377.1.peg.1308

Subsystem: Pentose phosphate pathway